SGB_008 (petemeng/metagenomics-best-practices): Exchange and demand reactions
Organism: an organism or community that the file does not name
72 reactions.

Boundary reactions, extracellular space, leaves the system: Phosphate; D-Glucose; Sulfate; Glycerol-3-phosphate; L-Leucine; Galactose; Putrescine; L-Histidine; L-Proline; L-Valine; L-Threonine; Maltose; L-Arabinose; Ni2+; Spermidine; L-Isoleucine; fe3; NH3; Pyruvate; H+; CELB; Fe2+; Fumarate; Na+; L-Rhamnose; L-Alanine; Maltotetraose; tungstate; Succinate; D-Arabinose; TRHL; Glycine; L-Serine; Maltodextrin; D-Mannose; Stachyose; H2O; CO2; O2; 5-Methylthio-D-ribose; Acetate; Propionate; Urea; (R)-1,2-Propanediol; 1,2-Propanediol; Acetaldehyde; HCN; DMSO; Methyl sulfide; Ethanol; Formaldehyde; D-Glyceraldehyde; H2O2; H2S; H2; indol; Molybdate; Nitrous oxide; NO; Propanal; (CH3)3NO; MTTL; Methane; CO; Methanol; N2; hn; n-Butanol; Acetone; 1,3-Propanediol; Skatole.

Boundary reactions, cytosol, leaves the system: p-Cresol.